One subsystem of . (ModelSEED/MicrobiomeNotebooks), a genome-scale metabolic model of Intestinibacter bartlettii DSM 16795: 14 reactions and 24 genes.
The model file names no subsystems; reactions are grouped by the subsystem or pathway that their identifiers have in BiGG, VMH, KEGG or MetaCyc, so a group may be only a fragment of its pathway.

reaction | equation | compartment | EC | gene rule | PMID
D-Glyceraldehyde-3-phosphate:NAD+ oxidoreductase(phosphorylating) | NAD + Phosphate + Glyceraldehyde3-phosphate <=> NADH + H+ + 1,3-Bisphospho-D-glycerate | cytosol | 1.2.1.12, 1.2.1.59 | ABMLLK_06205 or ABMLLK_11505 | -
ATP:3-phospho-D-glycerate 1-phosphotransferase | ATP + 3-Phosphoglycerate <=> ADP + 1,3-Bisphospho-D-glycerate | cytosol | 2.7.2.3 | ABMLLK_11500 | -
(S)-Lactate:NAD+ oxidoreductase | NAD + L-Lactate <=> NADH + Pyruvate + H+ | cytosol | 1.1.1.27 | ABMLLK_07600 | -
pyruvate:thiamin diphosphate acetaldehydetransferase (decarboxylating) | Pyruvate + TPP + H+ => CO2 + 2-Hydroxyethyl-ThPP | cytosol | 1.2.4.1, 2.2.1.6, 4.1.1.1 | ABMLLK_10280 or ABMLLK_06075 or ABMLLK_10270 or ABMLLK_10275 | -
pyruvate:ferredoxin 2-oxidoreductase (CoA-acetylating) | CoA + Pyruvate + 2 Oxidizedferredoxin => CO2 + Acetyl-CoA + H+ + 2 Reducedferredoxin | cytosol | 1.2.7.-, 1.2.7.1 | ABMLLK_02425 or ABMLLK_02420 or ABMLLK_02415 | -
D-glyceraldehyde-3-phosphate aldose-ketose-isomerase | Glyceraldehyde3-phosphate <=> Glycerone-phosphate | cytosol | 5.3.1.1 | ABMLLK_05070 or ABMLLK_11495 | -
2-Phospho-D-glycerate 2,3-phosphomutase | 2-Phospho-D-glycerate <=> 3-Phosphoglycerate | cytosol | 5.4.2.1, 5.4.2.11, 5.4.2.12 | ABMLLK_11490 | -
Ethanol:NAD+ oxidoreductase | NAD + Ethanol <=> NADH + H+ + Acetaldehyde | cytosol | 1.1.1.1, 1.1.1.71 | ABMLLK_05825 or ABMLLK_10915 | -
Acetaldehyde:NAD+ oxidoreductase | H2O + NAD + Acetaldehyde => NADH + Acetate + 2 H+ | cytosol | 1.2.1.3, 1.2.1.5 | ABMLLK_04960 | -
2-phospho-D-glycerate hydro-lyase (phosphoenolpyruvate-forming) | 2-Phospho-D-glycerate <=> H2O + Phosphoenolpyruvate | cytosol | 4.2.1.11 | ABMLLK_11485 | -
ATP:pyruvate 2-O-phosphotransferase | ADP + Phosphoenolpyruvate + H+ => ATP + Pyruvate | cytosol | 2.7.1.40 | ABMLLK_09070 or ABMLLK_10355 or ABMLLK_11980 | -
alpha-D-Glucose 1-phosphate 1,6-phosphomutase | Glucose-1-phosphate <=> D-glucose-6-phosphate | cytosol | 5.4.2.2, 5.4.2.5 | ABMLLK_06090 | -
ATP:alpha-D-glucose 6-phosphotransferase | ATP + ALPHA-D-GLUCOSE <=> ADP + H+ + 6-O-phosphonato-alpha-D-glucopyranose | cytosol | 2.7.1.1, 2.7.1.2 | ABMLLK_12540 or ABMLLK_12600 | -
phosphoglucose mutase | Glucose-1-phosphate <=> 6-O-phosphonato-alpha-D-glucopyranose | cytosol | 5.4.2.2 | ABMLLK_06090 | -

Subsystem: Glycolysis / Gluconeogenesis